Fischerella-sp-NIES-3754 (paromita98/RECONSTRUCTION-OF-GENOME-SCALE-METABOLIC-MODEL): BIFIDOSHUNT2
Organism: an organism or community that the file does not name
37 reactions and 14 genes.

reaction | equation | compartment | EC | gene rule | PMID
rxn00216_c0: ATP:D-glucose 6-phosphotransferase | D-Glucose + ATP => H+ + ADP + D-glucose-6-phosphate | cytosol | 2.7.1.1, 2.7.1.2 | - | -
rxn00558_c0: D-glucose-6-phosphate aldose-ketose-isomerase | D-glucose-6-phosphate <=> D-fructose-6-phosphate | cytosol | 5.3.1.9 | NZ_AP017305_1_88318_89850 | -
rxn00785_c0: D-Fructose 6-phosphate:D-glyceraldehyde-3-phosphate glycolaldehyde transferase | D-fructose-6-phosphate + Glyceraldehyde3-phosphate <=> D-Xylulose5-phosphate + D-Erythrose4-phosphate | cytosol | 2.2.1.1 | NZ_AP017305_1_523197_525191 | -
rxn01116_c0: D-Ribulose-5-phosphate 3-epimerase | D-Ribulose5-phosphate <=> D-Xylulose5-phosphate | cytosol | 5.1.3.1 | NZ_AP017305_1_4680844_4680158 | -
rxn01187_c0: D-Xylulose 5-phosphate D-glyceraldehyde-3-phosphate-lyase (adding phosphate; acetyl-phosphate-forming) | Phosphate + D-Xylulose5-phosphate => H2O + Acetylphosphate + Glyceraldehyde3-phosphate | cytosol | 4.1.2.9 | NZ_AP017305_1_3493014_3495341 | -
rxn00781_c0: D-Glyceraldehyde-3-phosphate:NAD+ oxidoreductase(phosphorylating) | Phosphate + NAD + Glyceraldehyde3-phosphate <=> H+ + NADH + 1,3-Bisphospho-D-glycerate | cytosol | 1.2.1.12 | NZ_AP017305_1_2259329_2258310 or NZ_AP017305_1_4234134_4235123 | -
rxn01100_c0: ATP:3-phospho-D-glycerate 1-phosphotransferase | 3-Phosphoglycerate + ATP <=> ADP + 1,3-Bisphospho-D-glycerate | cytosol | 2.7.2.3 | NZ_AP017305_1_3258890_3260086 | -
rxn01200_c0: Sedoheptulose-7-phosphate:D-glyceraldehyde-3-phosphate glycolaldehyde transferase | Glyceraldehyde3-phosphate + Sedoheptulose7-phosphate <=> ribose-5-phosphate + D-Xylulose5-phosphate | cytosol | 2.2.1.1 | NZ_AP017305_1_523197_525191 | -
rxn00777_c0: D-ribose-5-phosphate aldose-ketose-isomerase | ribose-5-phosphate <=> D-Ribulose5-phosphate | cytosol | 5.3.1.6 | - | -
rxn15114_c0: D-ribose-5-phosphate aldose-ketose-isomerase | alpha-D-Ribose 5-phosphate <=> D-Ribulose5-phosphate | cytosol | 5.3.1.6 | - | -
rxn04443_c0: sedoheptulose-7-phosphate:D-glyceraldehyde-3-phosphate glycolaldehydetransferase | ribose-5-phosphate + Aminofructose 6-phosphate <=> Sedoheptulose7-phosphate + Iminoerythrose 4-phosphate | cytosol | 2.2.1.1 | NZ_AP017305_1_523197_525191 | -
rxn01333_c0: sedoheptulose-7-phosphate:D-glyceraldehyde-3-phosphate glyceronetransferase | Glyceraldehyde3-phosphate + Sedoheptulose7-phosphate <=> D-fructose-6-phosphate + D-Erythrose4-phosphate | cytosol | 2.2.1.2 | NZ_AP017305_1_1194794_1193727 or NZ_AP017305_1_2257510_2256521 or NZ_AP017305_1_2371182_2370208 | -
rxn02380_c0: beta-D-Glucose 6-phosphate ketol-isomerase | beta-D-Glucose 6-phosphate <=> D-fructose-6-phosphate | cytosol | 5.3.1.9 | NZ_AP017305_1_88318_89850 | -
rxn15271_c0: beta-D-Fructose 6-phosphate:D-glyceraldehyde-3-phosphate glycolaldehyde transferase | Glyceraldehyde3-phosphate + 6-O-phosphonato-beta-D-fructofuranose <=> D-Xylulose5-phosphate + D-Erythrose4-phosphate | cytosol | 2.2.1.1 | NZ_AP017305_1_523197_525191 | -
rxn04676_c0: D-xylulose-5-phosphate:thiamin diphosphate glycolaldehydetransferase | TPP + D-Xylulose5-phosphate <=> Glyceraldehyde3-phosphate + 2-(1,2-Dihydroxyethyl)-TPP | cytosol | 2.2.1.1 | NZ_AP017305_1_523197_525191 | -
rxn15228_c0: Sedoheptulose-7-phosphate:D-glyceraldehyde-3-phosphate glycolaldehyde transferase | Glyceraldehyde3-phosphate + Sedoheptulose7-phosphate <=> D-Xylulose5-phosphate + alpha-D-Ribose 5-phosphate | cytosol | 2.2.1.1 | NZ_AP017305_1_523197_525191 | -
rxn15630_c0: sedoheptulose-7-phosphate:D-glyceraldehyde-3-phosphate glycolaldehydetransferase | Aminofructose 6-phosphate + alpha-D-Ribose 5-phosphate <=> Sedoheptulose7-phosphate + Iminoerythrose 4-phosphate | cytosol | 2.2.1.1 | NZ_AP017305_1_523197_525191 | -
rxn04678_c0: D-Sedoheptulose-7-phosphate:thiamin diphosphate glycolaldehydetransferase | TPP + Sedoheptulose7-phosphate <=> ribose-5-phosphate + 2-(1,2-Dihydroxyethyl)-TPP | cytosol | 2.2.1.1 | NZ_AP017305_1_523197_525191 | -
rxn15640_c0: D-Sedoheptulose-7-phosphate:thiamin diphosphate glycolaldehydetransferase | TPP + Sedoheptulose7-phosphate <=> 2-(1,2-Dihydroxyethyl)-TPP + alpha-D-Ribose 5-phosphate | cytosol | 2.2.1.1 | NZ_AP017305_1_523197_525191 | -
rxn00225_c0: ATP:acetate phosphotransferase | ATP + Acetate <=> ADP + Acetylphosphate | cytosol | 2.7.2.1 | NZ_AP017305_1_2369236_2368022 | -
rxn01977_c0: alpha-D-Glucose 6-phosphate ketol-isomerase | D-glucose-6-phosphate <=> beta-D-Glucose 6-phosphate | cytosol | 5.3.1.9 | NZ_AP017305_1_88318_89850 | -
rxn00459_c0: 2-phospho-D-glycerate hydro-lyase (phosphoenolpyruvate-forming) | 2-Phospho-D-glycerate <=> H2O + Phosphoenolpyruvate | cytosol | 4.2.1.11 | NZ_AP017305_1_2260896_2262164 | -
rxn00148_c0: ATP:pyruvate 2-O-phosphotransferase | H+ + ADP + Phosphoenolpyruvate => Pyruvate + ATP | cytosol | 2.7.1.40 | NZ_AP017305_1_3934811_3933078 | -
rxn00304_c0: GTP:pyruvate 2-O-phosphotransferase | H+ + Phosphoenolpyruvate + GDP => Pyruvate + GTP | cytosol | 2.7.1.40 | NZ_AP017305_1_3934811_3933078 | -
rxn00411_c0: CTP:pyruvate 2-O-phosphotransferase | H+ + Phosphoenolpyruvate + CDP => Pyruvate + CTP | cytosol | 2.7.1.40 | NZ_AP017305_1_3934811_3933078 | -
rxn00460_c0: UTP:pyruvate 2-O-phosphotransferase | H+ + UDP + Phosphoenolpyruvate => Pyruvate + UTP | cytosol | 2.7.1.40 | NZ_AP017305_1_3934811_3933078 | -
rxn00517_c0: ITP:pyruvate 2-O-phosphotransferase | H+ + Phosphoenolpyruvate + IDP => Pyruvate + ITP | cytosol | 2.7.1.40 | NZ_AP017305_1_3934811_3933078 | -
rxn00840_c0: dATP:pyruvate 2-O-phosphotransferase | H+ + Phosphoenolpyruvate + dADP => Pyruvate + dATP | cytosol | 2.7.1.40 | NZ_AP017305_1_3934811_3933078 | -
rxn01354_c0: dGTP:pyruvate 2-O-phosphotransferase | H+ + Phosphoenolpyruvate + dGDP => Pyruvate + dGTP | cytosol | 2.7.1.40 | NZ_AP017305_1_3934811_3933078 | -
rxn01667_c0: NTP:pyruvate O2-phosphotransferase | H+ + Phosphoenolpyruvate + NDP => Pyruvate + NTP | cytosol | 2.7.1.40 | NZ_AP017305_1_3934811_3933078 | -
rxn01104_c0: 2,3-bisphospho-D-glycerate 2-phosphohydrolase | H2O + DPG => Phosphate + 2 H+ + 3-Phosphoglycerate | cytosol | 5.4.2.11, 3.1.3.13 | - | -
rxn01106_c0: 2-Phospho-D-glycerate 2,3-phosphomutase | 2-Phospho-D-glycerate <=> 3-Phosphoglycerate | cytosol | 5.4.2.12 | NZ_AP017305_1_5186995_5185463 | -
rxn01169_c0: ATP:beta-D-glucose 6-phosphotransferase | ATP + beta-D-Glucose => H+ + ADP + beta-D-Glucose 6-phosphate | cytosol | 2.7.1.1, 2.7.1.2 | - | -
rxn02936_c0: 3-Phospho-D-erythronate hydro-lyase | 3-Phospho-D-erythronate <=> H2O + Phosphoenol-4-deoxy-3-tetrulosonate | cytosol | 4.2.1.11 | NZ_AP017305_1_2260896_2262164 | -
rxn15249_c0: ATP:alpha-D-glucose 6-phosphotransferase | ATP + ALPHA-D-GLUCOSE => H+ + ADP + 6-O-phosphonato-alpha-D-glucopyranose | cytosol | 2.7.1.1, 2.7.1.2 | - | -
rxn15364_c0: alpha-D-Glucose 6-phosphate ketol-isomerase | 6-O-phosphonato-alpha-D-glucopyranose <=> 6-O-phosphonato-beta-D-fructofuranose | cytosol | 5.3.1.9 | NZ_AP017305_1_88318_89850 | -
rxn33862_c0: Ribulose Phosphate 3 Epimerase | L-ribulose-5-phosphate <=> L-Xylulose 5-phosphate | cytosol | 5.1.3.1 | NZ_AP017305_1_4680844_4680158 | -

Genes: NZ_AP017305_1_3934811_3933078, NZ_AP017305_1_2369236_2368022, NZ_AP017305_1_2260896_2262164, NZ_AP017305_1_88318_89850, NZ_AP017305_1_2259329_2258310, NZ_AP017305_1_4234134_4235123, NZ_AP017305_1_523197_525191, NZ_AP017305_1_3258890_3260086, NZ_AP017305_1_5186995_5185463, NZ_AP017305_1_4680844_4680158, NZ_AP017305_1_3493014_3495341, NZ_AP017305_1_1194794_1193727, NZ_AP017305_1_2257510_2256521, NZ_AP017305_1_2371182_2370208